Inositol phosphate metabolism in an organism or community that the file does not name
Subsystem of bin1.fa_assembly.RAST.mdl (vicru93/Community-scale-metabolic-modelling-in-AD), a genome-scale metabolic model of an organism or community that the file does not name. It holds 3 reactions and 4 genes.
The model file names no subsystems; reactions are grouped by the subsystem or pathway that their identifiers have in BiGG, VMH, KEGG or MetaCyc, so a group may be only a fragment of its pathway.

1. 1D-myo-Inositol 1-phosphate phosphohydrolase (rxn00881_c0), EC 3.1.3.25
   H2O + Inositol 1-phosphate -> Phosphate + L-Inositol  (cytosol)
   Genes: bin1.fa_assembly.RAST.CDS.2074 and bin1.fa_assembly.RAST.CDS.2074_mRNA
   Rhea 27671, 27673; KEGG R01185; MetaNetX MNXR101570

2. 1D-myo-Inositol 4-phosphate phosphohydrolase (rxn00882_c0), EC 3.1.3.25
   H2O + Inositol 4-phosphate -> Phosphate + L-Inositol  (cytosol)
   Genes: bin1.fa_assembly.RAST.CDS.2074 and bin1.fa_assembly.RAST.CDS.2074_mRNA
   Rhea 30738, 30736; KEGG R01186; MetaNetX MNXR101579

3. 2,4,6/3,5-Pentahydroxycyclohexanone hydro-lyase (rxn02007_c0), EC 4.2.1.44
   2-Inosose -> H2O + DKDI  (cytosol)
   Genes: bin1.fa_assembly.RAST.CDS.1003 and bin1.fa_assembly.RAST.CDS.1003_mRNA
   Rhea 14068, 14066; KEGG R02782; MetaNetX MNXR137940

Genes: bin1.fa_assembly.RAST.CDS.2074, bin1.fa_assembly.RAST.CDS.2074_mRNA, bin1.fa_assembly.RAST.CDS.1003, bin1.fa_assembly.RAST.CDS.1003_mRNA